Cardiolipin Biosynthesis CL(i-14:0/15:0/i-18:0/i-18:0) (SMP0233223)

Organism: Homo sapiens
Category: Metabolite Pathway / Metabolic

Summary
Cardiolipin (CL) is an important component of the inner mitochondrial membrane where it constitutes about 20% of the total lipid composition. It is essential for the optimal function of numerous enzymes that are involved in mitochondrial energy metabolism (Wikipedia). Cardiolipin biosynthesis occurs mainly in the mitochondria, but there also exists an alternative synthesis route for CDP-diacylglycerol that takes place in the endoplasmic reticulum. This second route may supplement this pathway. All membrane-localized enzymes are coloured dark green in the image. First, dihydroxyacetone phosphate (or glycerone phosphate) from glycolysis is used by the cytosolic enzyme glycerol-3-phosphate dehydrogenase [NAD(+)] to synthesize sn-glycerol 3-phosphate. Second, the mitochondrial outer membrane enzyme glycerol-3-phosphate acyltransferase esterifies an acyl-group to the sn-1 position of sn-glycerol 3-phosphate to form 1-acyl-sn-glycerol 3-phosphate (lysophosphatidic acid or LPA). Third, the enzyme 1-acyl-sn-glycerol-3-phosphate acyltransferase converts LPA into phosphatidic acid (PA or 1,2-diacyl-sn-glycerol 3-phosphate) by esterifying an acyl-group to the sn-2 position of the glycerol backbone. PA is then transferred to the inner mitochondrial membrane to continue cardiolipin synthesis. Fourth, magnesium-dependent phosphatidate cytidylyltransferase catalyzes the conversion of PA into CDP-diacylglycerol. Fifth, CDP-diacylglycerol--glycerol-3-phosphate 3-phosphatidyltransferase synthesizes phosphatidylglycerophosphate (PGP). Sixth, phosphatidylglycerophosphatase and protein-tyrosine phosphatase dephosphorylates PGP to form phosphatidylglycerol (PG). Last, cardiolipin synthase catalyzes the synthesis of cardiolipin by transferring a phosphatidyl group from a second CDP-diacylglycerol to PG. It requires a divalent metal cation cofactor.

Reactions among these elements
1. Dihydroxyacetone phosphate + NADH => Glycerol 3-phosphate + NAD; catalysed by Glycerol-3-phosphate dehydrogenase [NAD(+)], cytoplasmic (GPD1)
2. Isotetradecanoyl-CoA + Glycerol 3-phosphate => Coenzyme A + LysoPA(i-14:0/0:0); catalysed by Glycerol-3-phosphate acyltransferase (GPAM)

Proteins
Glycerol-3-phosphate dehydrogenase [NAD(+)], cytoplasmic (GPD1, P21695); 1-Acyl-sn-glycerol-3-phosphate acyltransferase epsilon (AGPAT5, Q9NUQ2); Phosphatidate cytidylyltransferase 2 (CDS2, O95674); CDP-diacylglycerol--glycerol-3-phosphate 3-phosphatidyltransferase, mitochondrial (PGS1, Q32NB8); Phosphatidylglycerophosphatase and protein-tyrosine phosphatase 1 (PTPMT1, Q8WUK0); Cardiolipin synthase (CRLS1, Q9UJA2); Glycerol-3-phosphate acyltransferase

Genes in the diagram
GPAM

Metabolites
CDP-DG(i-18:0/i-18:0); Coenzyme A; Cytidine monophosphate; Cytidine triphosphate; Dihydroxyacetone phosphate; Glycerol 3-phosphate; Hydrogen Ion; Isotetradecanoyl-CoA; LysoPA(i-14:0/0:0); NAD; NADH; Pentadecanoyl-CoA; PG(16:0/16:0); Phosphate; Pyrophosphate; Water

References
PMID 16678169, PMID 21173190, PMID 22409430, PMID 16460752, PMID 24549054, PMID 7772607, PMID 14702039, PMID 17974005